Reactions with no subsystem in an organism or community that the file does not name (part 78 of 113)
Subsystem of modelKMX_hLF (edkerk/pcSecYeastSpecies), a genome-scale metabolic model of an organism or community that the file does not name. It holds 17128 reactions and 738 genes.

- 639 ATP + 1278 H2O + 639 GTP + 16 Val-tRNA(Val) + 20 Ile-tRNA(Ile) + 36 Leu-tRNA(Leu) + 4 Trp-tRNA(Trp) + 7 Met-tRNA(Met) + 7 Cys-tRNA(Cys) + 9 His-tRNA(His) + 9 Tyr-tRNA(Tyr) + 17 Ala-tRNA(Ala) + 36 Asn-tRNA(Asn) + 11 Gln-tRNA(Gln) + 15 Gly-tRNA(Gly) + 24 Lys-tRNA(Lys) + 15 Phe-tRNA(Phe) + 9 Pro-tRNA(Pro) + 28 Ser-tRNA(Ser) + 12 Thr-tRNA(Thr) + 15 Asp-tRNA(Asp) + 10 s_0428 + 19 s_0748 => 1278 H+ + 639 ADP + 1278 phosphate + 639 GDP + 16 tRNA(Val), cytoplasmic + 20 tRNA(Ile), cytoplasmic + 36 tRNA(Leu), cytoplasmic + 4 tRNA(Trp), cytoplasmic + 7 tRNA(Met), cytoplasmic + 7 tRNA(Cys), cytoplasmic + 9 tRNA(His), cytoplasmic + 9 tRNA(Tyr), cytoplasmic + 17 tRNA(Ala), cytoplasmic + 36 tRNA(Asn), cytoplasmic + 11 tRNA(Gln), cytoplasmic + 15 tRNA(Gly), cytoplasmic + 24 tRNA(Lys), cytoplasmic + 15 tRNA(Phe), cytoplasmic + 9 tRNA(Pro), cytoplasmic + 28 tRNA(Ser), cytoplasmic + 12 tRNA(Thr), cytoplasmic + 15 tRNA(Asp), cytoplasmic + KLMA 20796 peptide + 10 s_1583 + 19 s_1591 in the cytoplasm. r_KLMA_20796_peptide_translation, no gene assigned.
- 485 ATP + 970 H2O + 485 GTP + 17 Val-tRNA(Val) + 17 Ile-tRNA(Ile) + 12 Leu-tRNA(Leu) + Trp-tRNA(Trp) + 6 Met-tRNA(Met) + 3 Cys-tRNA(Cys) + 2 His-tRNA(His) + 12 Tyr-tRNA(Tyr) + 24 Ala-tRNA(Ala) + 7 Asn-tRNA(Asn) + 7 Gln-tRNA(Gln) + 9 Gly-tRNA(Gly) + 18 Lys-tRNA(Lys) + 19 Phe-tRNA(Phe) + 14 Pro-tRNA(Pro) + 11 Ser-tRNA(Ser) + 16 Thr-tRNA(Thr) + 16 Asp-tRNA(Asp) + 17 s_0428 + 14 s_0748 => 970 H+ + 485 ADP + 970 phosphate + 485 GDP + 17 tRNA(Val), cytoplasmic + 17 tRNA(Ile), cytoplasmic + 12 tRNA(Leu), cytoplasmic + tRNA(Trp), cytoplasmic + 6 tRNA(Met), cytoplasmic + 3 tRNA(Cys), cytoplasmic + 2 tRNA(His), cytoplasmic + 12 tRNA(Tyr), cytoplasmic + 24 tRNA(Ala), cytoplasmic + 7 tRNA(Asn), cytoplasmic + 7 tRNA(Gln), cytoplasmic + 9 tRNA(Gly), cytoplasmic + 18 tRNA(Lys), cytoplasmic + 19 tRNA(Phe), cytoplasmic + 14 tRNA(Pro), cytoplasmic + 11 tRNA(Ser), cytoplasmic + 16 tRNA(Thr), cytoplasmic + 16 tRNA(Asp), cytoplasmic + KLMA 20798 peptide + 17 s_1583 + 14 s_1591 in the cytoplasm. r_KLMA_20798_peptide_translation, no gene assigned.
- 1627 ATP + 3254 H2O + 1627 GTP + 50 Val-tRNA(Val) + 45 Ile-tRNA(Ile) + 100 Leu-tRNA(Leu) + 4 Trp-tRNA(Trp) + 15 Met-tRNA(Met) + 6 Cys-tRNA(Cys) + 7 His-tRNA(His) + 18 Tyr-tRNA(Tyr) + 49 Ala-tRNA(Ala) + 47 Asn-tRNA(Asn) + 38 Gln-tRNA(Gln) + 35 Gly-tRNA(Gly) + 73 Lys-tRNA(Lys) + 31 Phe-tRNA(Phe) + 22 Pro-tRNA(Pro) + 72 Ser-tRNA(Ser) + 40 Thr-tRNA(Thr) + 65 Asp-tRNA(Asp) + 35 s_0428 + 61 s_0748 => 3254 H+ + 1627 ADP + 3254 phosphate + 1627 GDP + 50 tRNA(Val), cytoplasmic + 45 tRNA(Ile), cytoplasmic + 100 tRNA(Leu), cytoplasmic + 4 tRNA(Trp), cytoplasmic + 15 tRNA(Met), cytoplasmic + 6 tRNA(Cys), cytoplasmic + 7 tRNA(His), cytoplasmic + 18 tRNA(Tyr), cytoplasmic + 49 tRNA(Ala), cytoplasmic + 47 tRNA(Asn), cytoplasmic + 38 tRNA(Gln), cytoplasmic + 35 tRNA(Gly), cytoplasmic + 73 tRNA(Lys), cytoplasmic + 31 tRNA(Phe), cytoplasmic + 22 tRNA(Pro), cytoplasmic + 72 tRNA(Ser), cytoplasmic + 40 tRNA(Thr), cytoplasmic + 65 tRNA(Asp), cytoplasmic + KLMA 20808 peptide + 35 s_1583 + 61 s_1591 in the cytoplasm. r_KLMA_20808_peptide_translation, no gene assigned.
- 857 ATP + 1714 H2O + 857 GTP + 25 Val-tRNA(Val) + 30 Ile-tRNA(Ile) + 35 Leu-tRNA(Leu) + 7 Trp-tRNA(Trp) + 11 Met-tRNA(Met) + Cys-tRNA(Cys) + 10 His-tRNA(His) + 22 Tyr-tRNA(Tyr) + 30 Ala-tRNA(Ala) + 24 Asn-tRNA(Asn) + 8 Gln-tRNA(Gln) + 25 Gly-tRNA(Gly) + 40 Lys-tRNA(Lys) + 23 Phe-tRNA(Phe) + 16 Pro-tRNA(Pro) + 23 Ser-tRNA(Ser) + 24 Thr-tRNA(Thr) + 24 Asp-tRNA(Asp) + 14 s_0428 + 36 s_0748 => 1714 H+ + 857 ADP + 1714 phosphate + 857 GDP + 25 tRNA(Val), cytoplasmic + 30 tRNA(Ile), cytoplasmic + 35 tRNA(Leu), cytoplasmic + 7 tRNA(Trp), cytoplasmic + 11 tRNA(Met), cytoplasmic + tRNA(Cys), cytoplasmic + 10 tRNA(His), cytoplasmic + 22 tRNA(Tyr), cytoplasmic + 30 tRNA(Ala), cytoplasmic + 24 tRNA(Asn), cytoplasmic + 8 tRNA(Gln), cytoplasmic + 25 tRNA(Gly), cytoplasmic + 40 tRNA(Lys), cytoplasmic + 23 tRNA(Phe), cytoplasmic + 16 tRNA(Pro), cytoplasmic + 23 tRNA(Ser), cytoplasmic + 24 tRNA(Thr), cytoplasmic + 24 tRNA(Asp), cytoplasmic + KLMA 20811 peptide + 14 s_1583 + 36 s_1591 in the cytoplasm. r_KLMA_20811_peptide_translation, no gene assigned.
- 1129 ATP + 2258 H2O + 1129 GTP + 35 Val-tRNA(Val) + 49 Ile-tRNA(Ile) + 75 Leu-tRNA(Leu) + 4 Trp-tRNA(Trp) + 6 Met-tRNA(Met) + 3 Cys-tRNA(Cys) + 16 His-tRNA(His) + 24 Tyr-tRNA(Tyr) + 9 Ala-tRNA(Ala) + 35 Asn-tRNA(Asn) + 16 Gln-tRNA(Gln) + 23 Gly-tRNA(Gly) + 45 Lys-tRNA(Lys) + 17 Phe-tRNA(Phe) + 27 Pro-tRNA(Pro) + 58 Ser-tRNA(Ser) + 29 Thr-tRNA(Thr) + 37 Asp-tRNA(Asp) + 27 s_0428 + 29 s_0748 => 2258 H+ + 1129 ADP + 2258 phosphate + 1129 GDP + 35 tRNA(Val), cytoplasmic + 49 tRNA(Ile), cytoplasmic + 75 tRNA(Leu), cytoplasmic + 4 tRNA(Trp), cytoplasmic + 6 tRNA(Met), cytoplasmic + 3 tRNA(Cys), cytoplasmic + 16 tRNA(His), cytoplasmic + 24 tRNA(Tyr), cytoplasmic + 9 tRNA(Ala), cytoplasmic + 35 tRNA(Asn), cytoplasmic + 16 tRNA(Gln), cytoplasmic + 23 tRNA(Gly), cytoplasmic + 45 tRNA(Lys), cytoplasmic + 17 tRNA(Phe), cytoplasmic + 27 tRNA(Pro), cytoplasmic + 58 tRNA(Ser), cytoplasmic + 29 tRNA(Thr), cytoplasmic + 37 tRNA(Asp), cytoplasmic + KLMA 20817 peptide + 27 s_1583 + 29 s_1591 in the cytoplasm. r_KLMA_20817_peptide_translation, no gene assigned.
- 1023 ATP + 2046 H2O + 1023 GTP + 35 Val-tRNA(Val) + 37 Ile-tRNA(Ile) + 48 Leu-tRNA(Leu) + 17 Trp-tRNA(Trp) + 20 Met-tRNA(Met) + 9 Cys-tRNA(Cys) + 9 His-tRNA(His) + 23 Tyr-tRNA(Tyr) + 32 Ala-tRNA(Ala) + 23 Asn-tRNA(Asn) + 13 Gln-tRNA(Gln) + 35 Gly-tRNA(Gly) + 29 Lys-tRNA(Lys) + 27 Phe-tRNA(Phe) + 15 Pro-tRNA(Pro) + 54 Ser-tRNA(Ser) + 28 Thr-tRNA(Thr) + 18 Asp-tRNA(Asp) + 17 s_0428 + 22 s_0748 => 2046 H+ + 1023 ADP + 2046 phosphate + 1023 GDP + 35 tRNA(Val), cytoplasmic + 37 tRNA(Ile), cytoplasmic + 48 tRNA(Leu), cytoplasmic + 17 tRNA(Trp), cytoplasmic + 20 tRNA(Met), cytoplasmic + 9 tRNA(Cys), cytoplasmic + 9 tRNA(His), cytoplasmic + 23 tRNA(Tyr), cytoplasmic + 32 tRNA(Ala), cytoplasmic + 23 tRNA(Asn), cytoplasmic + 13 tRNA(Gln), cytoplasmic + 35 tRNA(Gly), cytoplasmic + 29 tRNA(Lys), cytoplasmic + 27 tRNA(Phe), cytoplasmic + 15 tRNA(Pro), cytoplasmic + 54 tRNA(Ser), cytoplasmic + 28 tRNA(Thr), cytoplasmic + 18 tRNA(Asp), cytoplasmic + KLMA 20826 peptide + 17 s_1583 + 22 s_1591 in the cytoplasm. r_KLMA_20826_peptide_translation, no gene assigned.
- 1117 ATP + 2234 H2O + 1117 GTP + 39 Val-tRNA(Val) + 27 Ile-tRNA(Ile) + 50 Leu-tRNA(Leu) + 10 Trp-tRNA(Trp) + 17 Met-tRNA(Met) + 13 Cys-tRNA(Cys) + 9 His-tRNA(His) + 19 Tyr-tRNA(Tyr) + 30 Ala-tRNA(Ala) + 27 Asn-tRNA(Asn) + 12 Gln-tRNA(Gln) + 45 Gly-tRNA(Gly) + 37 Lys-tRNA(Lys) + 26 Phe-tRNA(Phe) + 34 Pro-tRNA(Pro) + 39 Ser-tRNA(Ser) + 37 Thr-tRNA(Thr) + 27 Asp-tRNA(Asp) + 18 s_0428 + 42 s_0748 => 2234 H+ + 1117 ADP + 2234 phosphate + 1117 GDP + 39 tRNA(Val), cytoplasmic + 27 tRNA(Ile), cytoplasmic + 50 tRNA(Leu), cytoplasmic + 10 tRNA(Trp), cytoplasmic + 17 tRNA(Met), cytoplasmic + 13 tRNA(Cys), cytoplasmic + 9 tRNA(His), cytoplasmic + 19 tRNA(Tyr), cytoplasmic + 30 tRNA(Ala), cytoplasmic + 27 tRNA(Asn), cytoplasmic + 12 tRNA(Gln), cytoplasmic + 45 tRNA(Gly), cytoplasmic + 37 tRNA(Lys), cytoplasmic + 26 tRNA(Phe), cytoplasmic + 34 tRNA(Pro), cytoplasmic + 39 tRNA(Ser), cytoplasmic + 37 tRNA(Thr), cytoplasmic + 27 tRNA(Asp), cytoplasmic + KLMA 20827 peptide + 18 s_1583 + 42 s_1591 in the cytoplasm. r_KLMA_20827_peptide_translation, no gene assigned.
- 945 ATP + 1890 H2O + 945 GTP + 16 Val-tRNA(Val) + 19 Ile-tRNA(Ile) + 58 Leu-tRNA(Leu) + 6 Trp-tRNA(Trp) + 4 Met-tRNA(Met) + 8 Cys-tRNA(Cys) + 12 His-tRNA(His) + 30 Tyr-tRNA(Tyr) + 23 Ala-tRNA(Ala) + 36 Asn-tRNA(Asn) + 19 Gln-tRNA(Gln) + 26 Gly-tRNA(Gly) + 23 Lys-tRNA(Lys) + 25 Phe-tRNA(Phe) + 17 Pro-tRNA(Pro) + 45 Ser-tRNA(Ser) + 29 Thr-tRNA(Thr) + 26 Asp-tRNA(Asp) + 16 s_0428 + 34 s_0748 => 1890 H+ + 945 ADP + 1890 phosphate + 945 GDP + 16 tRNA(Val), cytoplasmic + 19 tRNA(Ile), cytoplasmic + 58 tRNA(Leu), cytoplasmic + 6 tRNA(Trp), cytoplasmic + 4 tRNA(Met), cytoplasmic + 8 tRNA(Cys), cytoplasmic + 12 tRNA(His), cytoplasmic + 30 tRNA(Tyr), cytoplasmic + 23 tRNA(Ala), cytoplasmic + 36 tRNA(Asn), cytoplasmic + 19 tRNA(Gln), cytoplasmic + 26 tRNA(Gly), cytoplasmic + 23 tRNA(Lys), cytoplasmic + 25 tRNA(Phe), cytoplasmic + 17 tRNA(Pro), cytoplasmic + 45 tRNA(Ser), cytoplasmic + 29 tRNA(Thr), cytoplasmic + 26 tRNA(Asp), cytoplasmic + KLMA 20829 peptide + 16 s_1583 + 34 s_1591 in the cytoplasm. r_KLMA_20829_peptide_translation, no gene assigned.
- 1163 ATP + 2326 H2O + 1163 GTP + 42 Val-tRNA(Val) + 41 Ile-tRNA(Ile) + 44 Leu-tRNA(Leu) + 7 Trp-tRNA(Trp) + 21 Met-tRNA(Met) + 11 Cys-tRNA(Cys) + 10 His-tRNA(His) + 30 Tyr-tRNA(Tyr) + 46 Ala-tRNA(Ala) + 28 Asn-tRNA(Asn) + 14 Gln-tRNA(Gln) + 42 Gly-tRNA(Gly) + 31 Lys-tRNA(Lys) + 43 Phe-tRNA(Phe) + 24 Pro-tRNA(Pro) + 53 Ser-tRNA(Ser) + 27 Thr-tRNA(Thr) + 18 Asp-tRNA(Asp) + 24 s_0428 + 25 s_0748 => 2326 H+ + 1163 ADP + 2326 phosphate + 1163 GDP + 42 tRNA(Val), cytoplasmic + 41 tRNA(Ile), cytoplasmic + 44 tRNA(Leu), cytoplasmic + 7 tRNA(Trp), cytoplasmic + 21 tRNA(Met), cytoplasmic + 11 tRNA(Cys), cytoplasmic + 10 tRNA(His), cytoplasmic + 30 tRNA(Tyr), cytoplasmic + 46 tRNA(Ala), cytoplasmic + 28 tRNA(Asn), cytoplasmic + 14 tRNA(Gln), cytoplasmic + 42 tRNA(Gly), cytoplasmic + 31 tRNA(Lys), cytoplasmic + 43 tRNA(Phe), cytoplasmic + 24 tRNA(Pro), cytoplasmic + 53 tRNA(Ser), cytoplasmic + 27 tRNA(Thr), cytoplasmic + 18 tRNA(Asp), cytoplasmic + KLMA 20830 peptide + 24 s_1583 + 25 s_1591 in the cytoplasm. r_KLMA_20830_peptide_translation, no gene assigned.
- 979 ATP + 1958 H2O + 979 GTP + 27 Val-tRNA(Val) + 41 Ile-tRNA(Ile) + 48 Leu-tRNA(Leu) + 5 Trp-tRNA(Trp) + 21 Met-tRNA(Met) + 12 Cys-tRNA(Cys) + 14 His-tRNA(His) + 17 Tyr-tRNA(Tyr) + 36 Ala-tRNA(Ala) + 25 Asn-tRNA(Asn) + 16 Gln-tRNA(Gln) + 34 Gly-tRNA(Gly) + 32 Lys-tRNA(Lys) + 22 Phe-tRNA(Phe) + 21 Pro-tRNA(Pro) + 28 Ser-tRNA(Ser) + 24 Thr-tRNA(Thr) + 27 Asp-tRNA(Asp) + 14 s_0428 + 25 s_0748 => 1958 H+ + 979 ADP + 1958 phosphate + 979 GDP + 27 tRNA(Val), cytoplasmic + 41 tRNA(Ile), cytoplasmic + 48 tRNA(Leu), cytoplasmic + 5 tRNA(Trp), cytoplasmic + 21 tRNA(Met), cytoplasmic + 12 tRNA(Cys), cytoplasmic + 14 tRNA(His), cytoplasmic + 17 tRNA(Tyr), cytoplasmic + 36 tRNA(Ala), cytoplasmic + 25 tRNA(Asn), cytoplasmic + 16 tRNA(Gln), cytoplasmic + 34 tRNA(Gly), cytoplasmic + 32 tRNA(Lys), cytoplasmic + 22 tRNA(Phe), cytoplasmic + 21 tRNA(Pro), cytoplasmic + 28 tRNA(Ser), cytoplasmic + 24 tRNA(Thr), cytoplasmic + 27 tRNA(Asp), cytoplasmic + KLMA 20831 peptide + 14 s_1583 + 25 s_1591 in the cytoplasm. r_KLMA_20831_peptide_translation, no gene assigned.
- 459 ATP + 918 H2O + 459 GTP + 15 Val-tRNA(Val) + 17 Ile-tRNA(Ile) + 26 Leu-tRNA(Leu) + 2 Trp-tRNA(Trp) + 6 Met-tRNA(Met) + 4 Cys-tRNA(Cys) + 6 His-tRNA(His) + 4 Tyr-tRNA(Tyr) + 8 Ala-tRNA(Ala) + 8 Asn-tRNA(Asn) + 5 Gln-tRNA(Gln) + 18 Gly-tRNA(Gly) + 16 Lys-tRNA(Lys) + 11 Phe-tRNA(Phe) + 11 Pro-tRNA(Pro) + 12 Ser-tRNA(Ser) + 23 Thr-tRNA(Thr) + 16 Asp-tRNA(Asp) + 7 s_0428 + 14 s_0748 => 918 H+ + 459 ADP + 918 phosphate + 459 GDP + 15 tRNA(Val), cytoplasmic + 17 tRNA(Ile), cytoplasmic + 26 tRNA(Leu), cytoplasmic + 2 tRNA(Trp), cytoplasmic + 6 tRNA(Met), cytoplasmic + 4 tRNA(Cys), cytoplasmic + 6 tRNA(His), cytoplasmic + 4 tRNA(Tyr), cytoplasmic + 8 tRNA(Ala), cytoplasmic + 8 tRNA(Asn), cytoplasmic + 5 tRNA(Gln), cytoplasmic + 18 tRNA(Gly), cytoplasmic + 16 tRNA(Lys), cytoplasmic + 11 tRNA(Phe), cytoplasmic + 11 tRNA(Pro), cytoplasmic + 12 tRNA(Ser), cytoplasmic + 23 tRNA(Thr), cytoplasmic + 16 tRNA(Asp), cytoplasmic + KLMA 20832 peptide + 7 s_1583 + 14 s_1591 in the cytoplasm. r_KLMA_20832_peptide_translation, no gene assigned.
- 1073 ATP + 2146 H2O + 1073 GTP + 45 Val-tRNA(Val) + 37 Ile-tRNA(Ile) + 59 Leu-tRNA(Leu) + 11 Trp-tRNA(Trp) + 18 Met-tRNA(Met) + 10 Cys-tRNA(Cys) + 10 His-tRNA(His) + 18 Tyr-tRNA(Tyr) + 45 Ala-tRNA(Ala) + 16 Asn-tRNA(Asn) + 10 Gln-tRNA(Gln) + 33 Gly-tRNA(Gly) + 21 Lys-tRNA(Lys) + 31 Phe-tRNA(Phe) + 18 Pro-tRNA(Pro) + 68 Ser-tRNA(Ser) + 32 Thr-tRNA(Thr) + 14 Asp-tRNA(Asp) + 20 s_0428 + 20 s_0748 => 2146 H+ + 1073 ADP + 2146 phosphate + 1073 GDP + 45 tRNA(Val), cytoplasmic + 37 tRNA(Ile), cytoplasmic + 59 tRNA(Leu), cytoplasmic + 11 tRNA(Trp), cytoplasmic + 18 tRNA(Met), cytoplasmic + 10 tRNA(Cys), cytoplasmic + 10 tRNA(His), cytoplasmic + 18 tRNA(Tyr), cytoplasmic + 45 tRNA(Ala), cytoplasmic + 16 tRNA(Asn), cytoplasmic + 10 tRNA(Gln), cytoplasmic + 33 tRNA(Gly), cytoplasmic + 21 tRNA(Lys), cytoplasmic + 31 tRNA(Phe), cytoplasmic + 18 tRNA(Pro), cytoplasmic + 68 tRNA(Ser), cytoplasmic + 32 tRNA(Thr), cytoplasmic + 14 tRNA(Asp), cytoplasmic + KLMA 20833 peptide + 20 s_1583 + 20 s_1591 in the cytoplasm. r_KLMA_20833_peptide_translation, no gene assigned.
- 1109 ATP + 2218 H2O + 1109 GTP + 28 Val-tRNA(Val) + 46 Ile-tRNA(Ile) + 53 Leu-tRNA(Leu) + 4 Trp-tRNA(Trp) + 13 Met-tRNA(Met) + 7 Cys-tRNA(Cys) + 10 His-tRNA(His) + 21 Tyr-tRNA(Tyr) + 34 Ala-tRNA(Ala) + 19 Asn-tRNA(Asn) + 17 Gln-tRNA(Gln) + 39 Gly-tRNA(Gly) + 38 Lys-tRNA(Lys) + 24 Phe-tRNA(Phe) + 45 Pro-tRNA(Pro) + 40 Ser-tRNA(Ser) + 33 Thr-tRNA(Thr) + 36 Asp-tRNA(Asp) + 12 s_0428 + 35 s_0748 => 2218 H+ + 1109 ADP + 2218 phosphate + 1109 GDP + 28 tRNA(Val), cytoplasmic + 46 tRNA(Ile), cytoplasmic + 53 tRNA(Leu), cytoplasmic + 4 tRNA(Trp), cytoplasmic + 13 tRNA(Met), cytoplasmic + 7 tRNA(Cys), cytoplasmic + 10 tRNA(His), cytoplasmic + 21 tRNA(Tyr), cytoplasmic + 34 tRNA(Ala), cytoplasmic + 19 tRNA(Asn), cytoplasmic + 17 tRNA(Gln), cytoplasmic + 39 tRNA(Gly), cytoplasmic + 38 tRNA(Lys), cytoplasmic + 24 tRNA(Phe), cytoplasmic + 45 tRNA(Pro), cytoplasmic + 40 tRNA(Ser), cytoplasmic + 33 tRNA(Thr), cytoplasmic + 36 tRNA(Asp), cytoplasmic + KLMA 20834 peptide + 12 s_1583 + 35 s_1591 in the cytoplasm. r_KLMA_20834_peptide_translation, no gene assigned.
- 1137 ATP + 2274 H2O + 1137 GTP + 56 Val-tRNA(Val) + 41 Ile-tRNA(Ile) + 58 Leu-tRNA(Leu) + 4 Trp-tRNA(Trp) + 22 Met-tRNA(Met) + 10 Cys-tRNA(Cys) + 7 His-tRNA(His) + 21 Tyr-tRNA(Tyr) + 56 Ala-tRNA(Ala) + 20 Asn-tRNA(Asn) + 17 Gln-tRNA(Gln) + 49 Gly-tRNA(Gly) + 28 Lys-tRNA(Lys) + 39 Phe-tRNA(Phe) + 15 Pro-tRNA(Pro) + 49 Ser-tRNA(Ser) + 25 Thr-tRNA(Thr) + 13 Asp-tRNA(Asp) + 13 s_0428 + 25 s_0748 => 2274 H+ + 1137 ADP + 2274 phosphate + 1137 GDP + 56 tRNA(Val), cytoplasmic + 41 tRNA(Ile), cytoplasmic + 58 tRNA(Leu), cytoplasmic + 4 tRNA(Trp), cytoplasmic + 22 tRNA(Met), cytoplasmic + 10 tRNA(Cys), cytoplasmic + 7 tRNA(His), cytoplasmic + 21 tRNA(Tyr), cytoplasmic + 56 tRNA(Ala), cytoplasmic + 20 tRNA(Asn), cytoplasmic + 17 tRNA(Gln), cytoplasmic + 49 tRNA(Gly), cytoplasmic + 28 tRNA(Lys), cytoplasmic + 39 tRNA(Phe), cytoplasmic + 15 tRNA(Pro), cytoplasmic + 49 tRNA(Ser), cytoplasmic + 25 tRNA(Thr), cytoplasmic + 13 tRNA(Asp), cytoplasmic + KLMA 30001 peptide + 13 s_1583 + 25 s_1591 in the cytoplasm. r_KLMA_30001_peptide_translation, no gene assigned.
- 2053 ATP + 4106 H2O + 2053 GTP + 74 Val-tRNA(Val) + 54 Ile-tRNA(Ile) + 75 Leu-tRNA(Leu) + 19 Trp-tRNA(Trp) + 10 Met-tRNA(Met) + 7 Cys-tRNA(Cys) + 37 His-tRNA(His) + 54 Tyr-tRNA(Tyr) + 49 Ala-tRNA(Ala) + 58 Asn-tRNA(Asn) + 28 Gln-tRNA(Gln) + 68 Gly-tRNA(Gly) + 82 Lys-tRNA(Lys) + 58 Phe-tRNA(Phe) + 51 Pro-tRNA(Pro) + 62 Ser-tRNA(Ser) + 49 Thr-tRNA(Thr) + 75 Asp-tRNA(Asp) + 34 s_0428 + 82 s_0748 => 4106 H+ + 2053 ADP + 4106 phosphate + 2053 GDP + 74 tRNA(Val), cytoplasmic + 54 tRNA(Ile), cytoplasmic + 75 tRNA(Leu), cytoplasmic + 19 tRNA(Trp), cytoplasmic + 10 tRNA(Met), cytoplasmic + 7 tRNA(Cys), cytoplasmic + 37 tRNA(His), cytoplasmic + 54 tRNA(Tyr), cytoplasmic + 49 tRNA(Ala), cytoplasmic + 58 tRNA(Asn), cytoplasmic + 28 tRNA(Gln), cytoplasmic + 68 tRNA(Gly), cytoplasmic + 82 tRNA(Lys), cytoplasmic + 58 tRNA(Phe), cytoplasmic + 51 tRNA(Pro), cytoplasmic + 62 tRNA(Ser), cytoplasmic + 49 tRNA(Thr), cytoplasmic + 75 tRNA(Asp), cytoplasmic + KLMA 30009 peptide + 34 s_1583 + 82 s_1591 in the cytoplasm. r_KLMA_30009_peptide_translation, no gene assigned.
- 1177 ATP + 2354 H2O + 1177 GTP + 43 Val-tRNA(Val) + 37 Ile-tRNA(Ile) + 58 Leu-tRNA(Leu) + 8 Trp-tRNA(Trp) + 19 Met-tRNA(Met) + 9 Cys-tRNA(Cys) + 9 His-tRNA(His) + 27 Tyr-tRNA(Tyr) + 49 Ala-tRNA(Ala) + 28 Asn-tRNA(Asn) + 16 Gln-tRNA(Gln) + 43 Gly-tRNA(Gly) + 32 Lys-tRNA(Lys) + 39 Phe-tRNA(Phe) + 19 Pro-tRNA(Pro) + 49 Ser-tRNA(Ser) + 30 Thr-tRNA(Thr) + 20 Asp-tRNA(Asp) + 22 s_0428 + 31 s_0748 => 2354 H+ + 1177 ADP + 2354 phosphate + 1177 GDP + 43 tRNA(Val), cytoplasmic + 37 tRNA(Ile), cytoplasmic + 58 tRNA(Leu), cytoplasmic + 8 tRNA(Trp), cytoplasmic + 19 tRNA(Met), cytoplasmic + 9 tRNA(Cys), cytoplasmic + 9 tRNA(His), cytoplasmic + 27 tRNA(Tyr), cytoplasmic + 49 tRNA(Ala), cytoplasmic + 28 tRNA(Asn), cytoplasmic + 16 tRNA(Gln), cytoplasmic + 43 tRNA(Gly), cytoplasmic + 32 tRNA(Lys), cytoplasmic + 39 tRNA(Phe), cytoplasmic + 19 tRNA(Pro), cytoplasmic + 49 tRNA(Ser), cytoplasmic + 30 tRNA(Thr), cytoplasmic + 20 tRNA(Asp), cytoplasmic + KLMA 30010 peptide + 22 s_1583 + 31 s_1591 in the cytoplasm. r_KLMA_30010_peptide_translation, no gene assigned.
- 1693 ATP + 3386 H2O + 1693 GTP + 69 Val-tRNA(Val) + 45 Ile-tRNA(Ile) + 72 Leu-tRNA(Leu) + 11 Trp-tRNA(Trp) + 12 Met-tRNA(Met) + 5 Cys-tRNA(Cys) + 13 His-tRNA(His) + 30 Tyr-tRNA(Tyr) + 55 Ala-tRNA(Ala) + 48 Asn-tRNA(Asn) + 20 Gln-tRNA(Gln) + 73 Gly-tRNA(Gly) + 68 Lys-tRNA(Lys) + 41 Phe-tRNA(Phe) + 32 Pro-tRNA(Pro) + 60 Ser-tRNA(Ser) + 41 Thr-tRNA(Thr) + 54 Asp-tRNA(Asp) + 31 s_0428 + 66 s_0748 => 3386 H+ + 1693 ADP + 3386 phosphate + 1693 GDP + 69 tRNA(Val), cytoplasmic + 45 tRNA(Ile), cytoplasmic + 72 tRNA(Leu), cytoplasmic + 11 tRNA(Trp), cytoplasmic + 12 tRNA(Met), cytoplasmic + 5 tRNA(Cys), cytoplasmic + 13 tRNA(His), cytoplasmic + 30 tRNA(Tyr), cytoplasmic + 55 tRNA(Ala), cytoplasmic + 48 tRNA(Asn), cytoplasmic + 20 tRNA(Gln), cytoplasmic + 73 tRNA(Gly), cytoplasmic + 68 tRNA(Lys), cytoplasmic + 41 tRNA(Phe), cytoplasmic + 32 tRNA(Pro), cytoplasmic + 60 tRNA(Ser), cytoplasmic + 41 tRNA(Thr), cytoplasmic + 54 tRNA(Asp), cytoplasmic + KLMA 30011 peptide + 31 s_1583 + 66 s_1591 in the cytoplasm. r_KLMA_30011_peptide_translation, no gene assigned.
- 1129 ATP + 2258 H2O + 1129 GTP + 35 Val-tRNA(Val) + 30 Ile-tRNA(Ile) + 62 Leu-tRNA(Leu) + 5 Trp-tRNA(Trp) + 14 Met-tRNA(Met) + 4 Cys-tRNA(Cys) + 13 His-tRNA(His) + 20 Tyr-tRNA(Tyr) + 38 Ala-tRNA(Ala) + 30 Asn-tRNA(Asn) + 21 Gln-tRNA(Gln) + 36 Gly-tRNA(Gly) + 49 Lys-tRNA(Lys) + 26 Phe-tRNA(Phe) + 21 Pro-tRNA(Pro) + 34 Ser-tRNA(Ser) + 30 Thr-tRNA(Thr) + 31 Asp-tRNA(Asp) + 24 s_0428 + 41 s_0748 => 2258 H+ + 1129 ADP + 2258 phosphate + 1129 GDP + 35 tRNA(Val), cytoplasmic + 30 tRNA(Ile), cytoplasmic + 62 tRNA(Leu), cytoplasmic + 5 tRNA(Trp), cytoplasmic + 14 tRNA(Met), cytoplasmic + 4 tRNA(Cys), cytoplasmic + 13 tRNA(His), cytoplasmic + 20 tRNA(Tyr), cytoplasmic + 38 tRNA(Ala), cytoplasmic + 30 tRNA(Asn), cytoplasmic + 21 tRNA(Gln), cytoplasmic + 36 tRNA(Gly), cytoplasmic + 49 tRNA(Lys), cytoplasmic + 26 tRNA(Phe), cytoplasmic + 21 tRNA(Pro), cytoplasmic + 34 tRNA(Ser), cytoplasmic + 30 tRNA(Thr), cytoplasmic + 31 tRNA(Asp), cytoplasmic + KLMA 30013 peptide + 24 s_1583 + 41 s_1591 in the cytoplasm. r_KLMA_30013_peptide_translation, no gene assigned.
- 621 ATP + 1242 H2O + 621 GTP + 18 Val-tRNA(Val) + 25 Ile-tRNA(Ile) + 28 Leu-tRNA(Leu) + 6 Trp-tRNA(Trp) + 3 Met-tRNA(Met) + Cys-tRNA(Cys) + 5 His-tRNA(His) + 9 Tyr-tRNA(Tyr) + 22 Ala-tRNA(Ala) + 19 Asn-tRNA(Asn) + 10 Gln-tRNA(Gln) + 19 Gly-tRNA(Gly) + 26 Lys-tRNA(Lys) + 9 Phe-tRNA(Phe) + 19 Pro-tRNA(Pro) + 19 Ser-tRNA(Ser) + 23 Thr-tRNA(Thr) + 20 Asp-tRNA(Asp) + 10 s_0428 + 19 s_0748 => 1242 H+ + 621 ADP + 1242 phosphate + 621 GDP + 18 tRNA(Val), cytoplasmic + 25 tRNA(Ile), cytoplasmic + 28 tRNA(Leu), cytoplasmic + 6 tRNA(Trp), cytoplasmic + 3 tRNA(Met), cytoplasmic + tRNA(Cys), cytoplasmic + 5 tRNA(His), cytoplasmic + 9 tRNA(Tyr), cytoplasmic + 22 tRNA(Ala), cytoplasmic + 19 tRNA(Asn), cytoplasmic + 10 tRNA(Gln), cytoplasmic + 19 tRNA(Gly), cytoplasmic + 26 tRNA(Lys), cytoplasmic + 9 tRNA(Phe), cytoplasmic + 19 tRNA(Pro), cytoplasmic + 19 tRNA(Ser), cytoplasmic + 23 tRNA(Thr), cytoplasmic + 20 tRNA(Asp), cytoplasmic + KLMA 30016 peptide + 10 s_1583 + 19 s_1591 in the cytoplasm. r_KLMA_30016_peptide_translation, no gene assigned.
- 1141 ATP + 2282 H2O + 1141 GTP + 45 Val-tRNA(Val) + 61 Ile-tRNA(Ile) + 43 Leu-tRNA(Leu) + 11 Trp-tRNA(Trp) + 16 Met-tRNA(Met) + 12 Cys-tRNA(Cys) + 10 His-tRNA(His) + 24 Tyr-tRNA(Tyr) + 45 Ala-tRNA(Ala) + 23 Asn-tRNA(Asn) + 12 Gln-tRNA(Gln) + 41 Gly-tRNA(Gly) + 20 Lys-tRNA(Lys) + 41 Phe-tRNA(Phe) + 24 Pro-tRNA(Pro) + 48 Ser-tRNA(Ser) + 34 Thr-tRNA(Thr) + 16 Asp-tRNA(Asp) + 22 s_0428 + 22 s_0748 => 2282 H+ + 1141 ADP + 2282 phosphate + 1141 GDP + 45 tRNA(Val), cytoplasmic + 61 tRNA(Ile), cytoplasmic + 43 tRNA(Leu), cytoplasmic + 11 tRNA(Trp), cytoplasmic + 16 tRNA(Met), cytoplasmic + 12 tRNA(Cys), cytoplasmic + 10 tRNA(His), cytoplasmic + 24 tRNA(Tyr), cytoplasmic + 45 tRNA(Ala), cytoplasmic + 23 tRNA(Asn), cytoplasmic + 12 tRNA(Gln), cytoplasmic + 41 tRNA(Gly), cytoplasmic + 20 tRNA(Lys), cytoplasmic + 41 tRNA(Phe), cytoplasmic + 24 tRNA(Pro), cytoplasmic + 48 tRNA(Ser), cytoplasmic + 34 tRNA(Thr), cytoplasmic + 16 tRNA(Asp), cytoplasmic + KLMA 30017 peptide + 22 s_1583 + 22 s_1591 in the cytoplasm. r_KLMA_30017_peptide_translation, no gene assigned.
- 685 ATP + 1370 H2O + 685 GTP + 28 Val-tRNA(Val) + 19 Ile-tRNA(Ile) + 33 Leu-tRNA(Leu) + 3 Trp-tRNA(Trp) + 3 Met-tRNA(Met) + 2 Cys-tRNA(Cys) + 8 His-tRNA(His) + 13 Tyr-tRNA(Tyr) + 28 Ala-tRNA(Ala) + 19 Asn-tRNA(Asn) + 13 Gln-tRNA(Gln) + 17 Gly-tRNA(Gly) + 30 Lys-tRNA(Lys) + 18 Phe-tRNA(Phe) + 11 Pro-tRNA(Pro) + 18 Ser-tRNA(Ser) + 24 Thr-tRNA(Thr) + 22 Asp-tRNA(Asp) + 9 s_0428 + 24 s_0748 => 1370 H+ + 685 ADP + 1370 phosphate + 685 GDP + 28 tRNA(Val), cytoplasmic + 19 tRNA(Ile), cytoplasmic + 33 tRNA(Leu), cytoplasmic + 3 tRNA(Trp), cytoplasmic + 3 tRNA(Met), cytoplasmic + 2 tRNA(Cys), cytoplasmic + 8 tRNA(His), cytoplasmic + 13 tRNA(Tyr), cytoplasmic + 28 tRNA(Ala), cytoplasmic + 19 tRNA(Asn), cytoplasmic + 13 tRNA(Gln), cytoplasmic + 17 tRNA(Gly), cytoplasmic + 30 tRNA(Lys), cytoplasmic + 18 tRNA(Phe), cytoplasmic + 11 tRNA(Pro), cytoplasmic + 18 tRNA(Ser), cytoplasmic + 24 tRNA(Thr), cytoplasmic + 22 tRNA(Asp), cytoplasmic + KLMA 30018 peptide + 9 s_1583 + 24 s_1591 in the cytoplasm. r_KLMA_30018_peptide_translation, no gene assigned.
- 1077 ATP + 2154 H2O + 1077 GTP + 39 Val-tRNA(Val) + 38 Ile-tRNA(Ile) + 39 Leu-tRNA(Leu) + 9 Trp-tRNA(Trp) + 3 Met-tRNA(Met) + Cys-tRNA(Cys) + 11 His-tRNA(His) + 18 Tyr-tRNA(Tyr) + 26 Ala-tRNA(Ala) + 22 Asn-tRNA(Asn) + 13 Gln-tRNA(Gln) + 36 Gly-tRNA(Gly) + 44 Lys-tRNA(Lys) + 31 Phe-tRNA(Phe) + 28 Pro-tRNA(Pro) + 46 Ser-tRNA(Ser) + 33 Thr-tRNA(Thr) + 36 Asp-tRNA(Asp) + 23 s_0428 + 42 s_0748 => 2154 H+ + 1077 ADP + 2154 phosphate + 1077 GDP + 39 tRNA(Val), cytoplasmic + 38 tRNA(Ile), cytoplasmic + 39 tRNA(Leu), cytoplasmic + 9 tRNA(Trp), cytoplasmic + 3 tRNA(Met), cytoplasmic + tRNA(Cys), cytoplasmic + 11 tRNA(His), cytoplasmic + 18 tRNA(Tyr), cytoplasmic + 26 tRNA(Ala), cytoplasmic + 22 tRNA(Asn), cytoplasmic + 13 tRNA(Gln), cytoplasmic + 36 tRNA(Gly), cytoplasmic + 44 tRNA(Lys), cytoplasmic + 31 tRNA(Phe), cytoplasmic + 28 tRNA(Pro), cytoplasmic + 46 tRNA(Ser), cytoplasmic + 33 tRNA(Thr), cytoplasmic + 36 tRNA(Asp), cytoplasmic + KLMA 30019 peptide + 23 s_1583 + 42 s_1591 in the cytoplasm. r_KLMA_30019_peptide_translation, no gene assigned.
- 793 ATP + 1586 H2O + 793 GTP + 31 Val-tRNA(Val) + 25 Ile-tRNA(Ile) + 39 Leu-tRNA(Leu) + 4 Trp-tRNA(Trp) + 13 Met-tRNA(Met) + 3 Cys-tRNA(Cys) + 13 His-tRNA(His) + 15 Tyr-tRNA(Tyr) + 33 Ala-tRNA(Ala) + 16 Asn-tRNA(Asn) + 18 Gln-tRNA(Gln) + 22 Gly-tRNA(Gly) + 36 Lys-tRNA(Lys) + 12 Phe-tRNA(Phe) + 20 Pro-tRNA(Pro) + 24 Ser-tRNA(Ser) + 21 Thr-tRNA(Thr) + 20 Asp-tRNA(Asp) + 4 s_0428 + 27 s_0748 => 1586 H+ + 793 ADP + 1586 phosphate + 793 GDP + 31 tRNA(Val), cytoplasmic + 25 tRNA(Ile), cytoplasmic + 39 tRNA(Leu), cytoplasmic + 4 tRNA(Trp), cytoplasmic + 13 tRNA(Met), cytoplasmic + 3 tRNA(Cys), cytoplasmic + 13 tRNA(His), cytoplasmic + 15 tRNA(Tyr), cytoplasmic + 33 tRNA(Ala), cytoplasmic + 16 tRNA(Asn), cytoplasmic + 18 tRNA(Gln), cytoplasmic + 22 tRNA(Gly), cytoplasmic + 36 tRNA(Lys), cytoplasmic + 12 tRNA(Phe), cytoplasmic + 20 tRNA(Pro), cytoplasmic + 24 tRNA(Ser), cytoplasmic + 21 tRNA(Thr), cytoplasmic + 20 tRNA(Asp), cytoplasmic + KLMA 30024 peptide + 4 s_1583 + 27 s_1591 in the cytoplasm. r_KLMA_30024_peptide_translation, no gene assigned.
- 1249 ATP + 2498 H2O + 1249 GTP + 56 Val-tRNA(Val) + 30 Ile-tRNA(Ile) + 58 Leu-tRNA(Leu) + 8 Trp-tRNA(Trp) + 13 Met-tRNA(Met) + 6 Cys-tRNA(Cys) + 18 His-tRNA(His) + 28 Tyr-tRNA(Tyr) + 37 Ala-tRNA(Ala) + 44 Asn-tRNA(Asn) + 26 Gln-tRNA(Gln) + 34 Gly-tRNA(Gly) + 41 Lys-tRNA(Lys) + 32 Phe-tRNA(Phe) + 22 Pro-tRNA(Pro) + 37 Ser-tRNA(Ser) + 31 Thr-tRNA(Thr) + 39 Asp-tRNA(Asp) + 32 s_0428 + 32 s_0748 => 2498 H+ + 1249 ADP + 2498 phosphate + 1249 GDP + 56 tRNA(Val), cytoplasmic + 30 tRNA(Ile), cytoplasmic + 58 tRNA(Leu), cytoplasmic + 8 tRNA(Trp), cytoplasmic + 13 tRNA(Met), cytoplasmic + 6 tRNA(Cys), cytoplasmic + 18 tRNA(His), cytoplasmic + 28 tRNA(Tyr), cytoplasmic + 37 tRNA(Ala), cytoplasmic + 44 tRNA(Asn), cytoplasmic + 26 tRNA(Gln), cytoplasmic + 34 tRNA(Gly), cytoplasmic + 41 tRNA(Lys), cytoplasmic + 32 tRNA(Phe), cytoplasmic + 22 tRNA(Pro), cytoplasmic + 37 tRNA(Ser), cytoplasmic + 31 tRNA(Thr), cytoplasmic + 39 tRNA(Asp), cytoplasmic + KLMA 30028 peptide + 32 s_1583 + 32 s_1591 in the cytoplasm. r_KLMA_30028_peptide_translation, no gene assigned.
- 987 ATP + 1974 H2O + 987 GTP + 49 Val-tRNA(Val) + 30 Ile-tRNA(Ile) + 45 Leu-tRNA(Leu) + 3 Trp-tRNA(Trp) + 9 Met-tRNA(Met) + 6 Cys-tRNA(Cys) + 11 His-tRNA(His) + 16 Tyr-tRNA(Tyr) + 37 Ala-tRNA(Ala) + 18 Asn-tRNA(Asn) + 20 Gln-tRNA(Gln) + 38 Gly-tRNA(Gly) + 30 Lys-tRNA(Lys) + 17 Phe-tRNA(Phe) + 16 Pro-tRNA(Pro) + 35 Ser-tRNA(Ser) + 26 Thr-tRNA(Thr) + 25 Asp-tRNA(Asp) + 24 s_0428 + 38 s_0748 => 1974 H+ + 987 ADP + 1974 phosphate + 987 GDP + 49 tRNA(Val), cytoplasmic + 30 tRNA(Ile), cytoplasmic + 45 tRNA(Leu), cytoplasmic + 3 tRNA(Trp), cytoplasmic + 9 tRNA(Met), cytoplasmic + 6 tRNA(Cys), cytoplasmic + 11 tRNA(His), cytoplasmic + 16 tRNA(Tyr), cytoplasmic + 37 tRNA(Ala), cytoplasmic + 18 tRNA(Asn), cytoplasmic + 20 tRNA(Gln), cytoplasmic + 38 tRNA(Gly), cytoplasmic + 30 tRNA(Lys), cytoplasmic + 17 tRNA(Phe), cytoplasmic + 16 tRNA(Pro), cytoplasmic + 35 tRNA(Ser), cytoplasmic + 26 tRNA(Thr), cytoplasmic + 25 tRNA(Asp), cytoplasmic + KLMA 30029 peptide + 24 s_1583 + 38 s_1591 in the cytoplasm. r_KLMA_30029_peptide_translation, no gene assigned.
- 809 ATP + 1618 H2O + 809 GTP + 26 Val-tRNA(Val) + 24 Ile-tRNA(Ile) + 34 Leu-tRNA(Leu) + 11 Trp-tRNA(Trp) + 8 Met-tRNA(Met) + 8 His-tRNA(His) + 10 Tyr-tRNA(Tyr) + 29 Ala-tRNA(Ala) + 22 Asn-tRNA(Asn) + 17 Gln-tRNA(Gln) + 18 Gly-tRNA(Gly) + 35 Lys-tRNA(Lys) + 23 Phe-tRNA(Phe) + 21 Pro-tRNA(Pro) + 21 Ser-tRNA(Ser) + 26 Thr-tRNA(Thr) + 26 Asp-tRNA(Asp) + 19 s_0428 + 26 s_0748 => 1618 H+ + 809 ADP + 1618 phosphate + 809 GDP + 26 tRNA(Val), cytoplasmic + 24 tRNA(Ile), cytoplasmic + 34 tRNA(Leu), cytoplasmic + 11 tRNA(Trp), cytoplasmic + 8 tRNA(Met), cytoplasmic + 8 tRNA(His), cytoplasmic + 10 tRNA(Tyr), cytoplasmic + 29 tRNA(Ala), cytoplasmic + 22 tRNA(Asn), cytoplasmic + 17 tRNA(Gln), cytoplasmic + 18 tRNA(Gly), cytoplasmic + 35 tRNA(Lys), cytoplasmic + 23 tRNA(Phe), cytoplasmic + 21 tRNA(Pro), cytoplasmic + 21 tRNA(Ser), cytoplasmic + 26 tRNA(Thr), cytoplasmic + 26 tRNA(Asp), cytoplasmic + KLMA 30031 peptide + 19 s_1583 + 26 s_1591 in the cytoplasm. r_KLMA_30031_peptide_translation, no gene assigned.
- 2595 ATP + 5190 H2O + 2595 GTP + 85 Val-tRNA(Val) + 101 Ile-tRNA(Ile) + 159 Leu-tRNA(Leu) + 17 Trp-tRNA(Trp) + 35 Met-tRNA(Met) + 22 Cys-tRNA(Cys) + 17 His-tRNA(His) + 45 Tyr-tRNA(Tyr) + 78 Ala-tRNA(Ala) + 58 Asn-tRNA(Asn) + 54 Gln-tRNA(Gln) + 71 Gly-tRNA(Gly) + 69 Lys-tRNA(Lys) + 61 Phe-tRNA(Phe) + 27 Pro-tRNA(Pro) + 127 Ser-tRNA(Ser) + 82 Thr-tRNA(Thr) + 57 Asp-tRNA(Asp) + 67 s_0428 + 65 s_0748 => 5190 H+ + 2595 ADP + 5190 phosphate + 2595 GDP + 85 tRNA(Val), cytoplasmic + 101 tRNA(Ile), cytoplasmic + 159 tRNA(Leu), cytoplasmic + 17 tRNA(Trp), cytoplasmic + 35 tRNA(Met), cytoplasmic + 22 tRNA(Cys), cytoplasmic + 17 tRNA(His), cytoplasmic + 45 tRNA(Tyr), cytoplasmic + 78 tRNA(Ala), cytoplasmic + 58 tRNA(Asn), cytoplasmic + 54 tRNA(Gln), cytoplasmic + 71 tRNA(Gly), cytoplasmic + 69 tRNA(Lys), cytoplasmic + 61 tRNA(Phe), cytoplasmic + 27 tRNA(Pro), cytoplasmic + 127 tRNA(Ser), cytoplasmic + 82 tRNA(Thr), cytoplasmic + 57 tRNA(Asp), cytoplasmic + KLMA 30034 peptide + 67 s_1583 + 65 s_1591 in the cytoplasm. r_KLMA_30034_peptide_translation, no gene assigned.
- 437 ATP + 874 H2O + 437 GTP + 12 Val-tRNA(Val) + 12 Ile-tRNA(Ile) + 27 Leu-tRNA(Leu) + Trp-tRNA(Trp) + 8 Met-tRNA(Met) + 2 Cys-tRNA(Cys) + 5 His-tRNA(His) + 16 Tyr-tRNA(Tyr) + 22 Ala-tRNA(Ala) + 7 Asn-tRNA(Asn) + 7 Gln-tRNA(Gln) + 16 Gly-tRNA(Gly) + 11 Lys-tRNA(Lys) + 15 Phe-tRNA(Phe) + 6 Pro-tRNA(Pro) + 16 Ser-tRNA(Ser) + 11 Thr-tRNA(Thr) + 8 Asp-tRNA(Asp) + 7 s_0428 + 9 s_0748 => 874 H+ + 437 ADP + 874 phosphate + 437 GDP + 12 tRNA(Val), cytoplasmic + 12 tRNA(Ile), cytoplasmic + 27 tRNA(Leu), cytoplasmic + tRNA(Trp), cytoplasmic + 8 tRNA(Met), cytoplasmic + 2 tRNA(Cys), cytoplasmic + 5 tRNA(His), cytoplasmic + 16 tRNA(Tyr), cytoplasmic + 22 tRNA(Ala), cytoplasmic + 7 tRNA(Asn), cytoplasmic + 7 tRNA(Gln), cytoplasmic + 16 tRNA(Gly), cytoplasmic + 11 tRNA(Lys), cytoplasmic + 15 tRNA(Phe), cytoplasmic + 6 tRNA(Pro), cytoplasmic + 16 tRNA(Ser), cytoplasmic + 11 tRNA(Thr), cytoplasmic + 8 tRNA(Asp), cytoplasmic + KLMA 30035 peptide + 7 s_1583 + 9 s_1591 in the cytoplasm. r_KLMA_30035_peptide_translation, no gene assigned.
- 391 ATP + 782 H2O + 391 GTP + 11 Val-tRNA(Val) + 9 Ile-tRNA(Ile) + 15 Leu-tRNA(Leu) + 2 Trp-tRNA(Trp) + 5 Met-tRNA(Met) + Cys-tRNA(Cys) + 6 His-tRNA(His) + 6 Tyr-tRNA(Tyr) + 14 Ala-tRNA(Ala) + 9 Asn-tRNA(Asn) + 11 Gln-tRNA(Gln) + 18 Gly-tRNA(Gly) + 16 Lys-tRNA(Lys) + 11 Phe-tRNA(Phe) + 10 Pro-tRNA(Pro) + 7 Ser-tRNA(Ser) + 10 Thr-tRNA(Thr) + 13 Asp-tRNA(Asp) + 6 s_0428 + 15 s_0748 => 782 H+ + 391 ADP + 782 phosphate + 391 GDP + 11 tRNA(Val), cytoplasmic + 9 tRNA(Ile), cytoplasmic + 15 tRNA(Leu), cytoplasmic + 2 tRNA(Trp), cytoplasmic + 5 tRNA(Met), cytoplasmic + tRNA(Cys), cytoplasmic + 6 tRNA(His), cytoplasmic + 6 tRNA(Tyr), cytoplasmic + 14 tRNA(Ala), cytoplasmic + 9 tRNA(Asn), cytoplasmic + 11 tRNA(Gln), cytoplasmic + 18 tRNA(Gly), cytoplasmic + 16 tRNA(Lys), cytoplasmic + 11 tRNA(Phe), cytoplasmic + 10 tRNA(Pro), cytoplasmic + 7 tRNA(Ser), cytoplasmic + 10 tRNA(Thr), cytoplasmic + 13 tRNA(Asp), cytoplasmic + KLMA 30042 peptide + 6 s_1583 + 15 s_1591 in the cytoplasm. r_KLMA_30042_peptide_translation, no gene assigned.
- 1043 ATP + 2086 H2O + 1043 GTP + 40 Val-tRNA(Val) + 32 Ile-tRNA(Ile) + 48 Leu-tRNA(Leu) + 6 Trp-tRNA(Trp) + 13 Met-tRNA(Met) + 11 Cys-tRNA(Cys) + 17 His-tRNA(His) + 23 Tyr-tRNA(Tyr) + 36 Ala-tRNA(Ala) + 16 Asn-tRNA(Asn) + 34 Gln-tRNA(Gln) + 30 Gly-tRNA(Gly) + 30 Lys-tRNA(Lys) + 12 Phe-tRNA(Phe) + 15 Pro-tRNA(Pro) + 39 Ser-tRNA(Ser) + 39 Thr-tRNA(Thr) + 27 Asp-tRNA(Asp) + 16 s_0428 + 37 s_0748 => 2086 H+ + 1043 ADP + 2086 phosphate + 1043 GDP + 40 tRNA(Val), cytoplasmic + 32 tRNA(Ile), cytoplasmic + 48 tRNA(Leu), cytoplasmic + 6 tRNA(Trp), cytoplasmic + 13 tRNA(Met), cytoplasmic + 11 tRNA(Cys), cytoplasmic + 17 tRNA(His), cytoplasmic + 23 tRNA(Tyr), cytoplasmic + 36 tRNA(Ala), cytoplasmic + 16 tRNA(Asn), cytoplasmic + 34 tRNA(Gln), cytoplasmic + 30 tRNA(Gly), cytoplasmic + 30 tRNA(Lys), cytoplasmic + 12 tRNA(Phe), cytoplasmic + 15 tRNA(Pro), cytoplasmic + 39 tRNA(Ser), cytoplasmic + 39 tRNA(Thr), cytoplasmic + 27 tRNA(Asp), cytoplasmic + KLMA 30047 peptide + 16 s_1583 + 37 s_1591 in the cytoplasm. r_KLMA_30047_peptide_translation, no gene assigned.
- 821 ATP + 1642 H2O + 821 GTP + 18 Val-tRNA(Val) + 28 Ile-tRNA(Ile) + 55 Leu-tRNA(Leu) + 10 Trp-tRNA(Trp) + 16 Met-tRNA(Met) + 4 Cys-tRNA(Cys) + 8 His-tRNA(His) + 25 Tyr-tRNA(Tyr) + 17 Ala-tRNA(Ala) + 13 Asn-tRNA(Asn) + 15 Gln-tRNA(Gln) + 14 Gly-tRNA(Gly) + 24 Lys-tRNA(Lys) + 32 Phe-tRNA(Phe) + 14 Pro-tRNA(Pro) + 35 Ser-tRNA(Ser) + 24 Thr-tRNA(Thr) + 16 Asp-tRNA(Asp) + 22 s_0428 + 20 s_0748 => 1642 H+ + 821 ADP + 1642 phosphate + 821 GDP + 18 tRNA(Val), cytoplasmic + 28 tRNA(Ile), cytoplasmic + 55 tRNA(Leu), cytoplasmic + 10 tRNA(Trp), cytoplasmic + 16 tRNA(Met), cytoplasmic + 4 tRNA(Cys), cytoplasmic + 8 tRNA(His), cytoplasmic + 25 tRNA(Tyr), cytoplasmic + 17 tRNA(Ala), cytoplasmic + 13 tRNA(Asn), cytoplasmic + 15 tRNA(Gln), cytoplasmic + 14 tRNA(Gly), cytoplasmic + 24 tRNA(Lys), cytoplasmic + 32 tRNA(Phe), cytoplasmic + 14 tRNA(Pro), cytoplasmic + 35 tRNA(Ser), cytoplasmic + 24 tRNA(Thr), cytoplasmic + 16 tRNA(Asp), cytoplasmic + KLMA 30063 peptide + 22 s_1583 + 20 s_1591 in the cytoplasm. r_KLMA_30063_peptide_translation, no gene assigned.
- 403 ATP + 806 H2O + 403 GTP + 9 Val-tRNA(Val) + 16 Ile-tRNA(Ile) + 22 Leu-tRNA(Leu) + 2 Trp-tRNA(Trp) + 2 Met-tRNA(Met) + 4 Cys-tRNA(Cys) + 4 His-tRNA(His) + 7 Tyr-tRNA(Tyr) + 13 Ala-tRNA(Ala) + 7 Asn-tRNA(Asn) + 8 Gln-tRNA(Gln) + 12 Gly-tRNA(Gly) + 14 Lys-tRNA(Lys) + 6 Phe-tRNA(Phe) + 7 Pro-tRNA(Pro) + 15 Ser-tRNA(Ser) + 10 Thr-tRNA(Thr) + 10 Asp-tRNA(Asp) + 13 s_0428 + 20 s_0748 => 806 H+ + 403 ADP + 806 phosphate + 403 GDP + 9 tRNA(Val), cytoplasmic + 16 tRNA(Ile), cytoplasmic + 22 tRNA(Leu), cytoplasmic + 2 tRNA(Trp), cytoplasmic + 2 tRNA(Met), cytoplasmic + 4 tRNA(Cys), cytoplasmic + 4 tRNA(His), cytoplasmic + 7 tRNA(Tyr), cytoplasmic + 13 tRNA(Ala), cytoplasmic + 7 tRNA(Asn), cytoplasmic + 8 tRNA(Gln), cytoplasmic + 12 tRNA(Gly), cytoplasmic + 14 tRNA(Lys), cytoplasmic + 6 tRNA(Phe), cytoplasmic + 7 tRNA(Pro), cytoplasmic + 15 tRNA(Ser), cytoplasmic + 10 tRNA(Thr), cytoplasmic + 10 tRNA(Asp), cytoplasmic + KLMA 30070 peptide + 13 s_1583 + 20 s_1591 in the cytoplasm. r_KLMA_30070_peptide_translation, no gene assigned.
- 1371 ATP + 2742 H2O + 1371 GTP + 46 Val-tRNA(Val) + 56 Ile-tRNA(Ile) + 71 Leu-tRNA(Leu) + Trp-tRNA(Trp) + 12 Met-tRNA(Met) + 3 Cys-tRNA(Cys) + 11 His-tRNA(His) + 16 Tyr-tRNA(Tyr) + 35 Ala-tRNA(Ala) + 31 Asn-tRNA(Asn) + 27 Gln-tRNA(Gln) + 40 Gly-tRNA(Gly) + 56 Lys-tRNA(Lys) + 25 Phe-tRNA(Phe) + 37 Pro-tRNA(Pro) + 53 Ser-tRNA(Ser) + 44 Thr-tRNA(Thr) + 37 Asp-tRNA(Asp) + 32 s_0428 + 52 s_0748 => 2742 H+ + 1371 ADP + 2742 phosphate + 1371 GDP + 46 tRNA(Val), cytoplasmic + 56 tRNA(Ile), cytoplasmic + 71 tRNA(Leu), cytoplasmic + tRNA(Trp), cytoplasmic + 12 tRNA(Met), cytoplasmic + 3 tRNA(Cys), cytoplasmic + 11 tRNA(His), cytoplasmic + 16 tRNA(Tyr), cytoplasmic + 35 tRNA(Ala), cytoplasmic + 31 tRNA(Asn), cytoplasmic + 27 tRNA(Gln), cytoplasmic + 40 tRNA(Gly), cytoplasmic + 56 tRNA(Lys), cytoplasmic + 25 tRNA(Phe), cytoplasmic + 37 tRNA(Pro), cytoplasmic + 53 tRNA(Ser), cytoplasmic + 44 tRNA(Thr), cytoplasmic + 37 tRNA(Asp), cytoplasmic + KLMA 30071 peptide + 32 s_1583 + 52 s_1591 in the cytoplasm. r_KLMA_30071_peptide_translation, no gene assigned.
- 1161 ATP + 2322 H2O + 1161 GTP + 55 Val-tRNA(Val) + 54 Ile-tRNA(Ile) + 50 Leu-tRNA(Leu) + 12 Trp-tRNA(Trp) + 9 Met-tRNA(Met) + 7 Cys-tRNA(Cys) + 7 His-tRNA(His) + 26 Tyr-tRNA(Tyr) + 46 Ala-tRNA(Ala) + 37 Asn-tRNA(Asn) + 12 Gln-tRNA(Gln) + 56 Gly-tRNA(Gly) + 31 Lys-tRNA(Lys) + 40 Phe-tRNA(Phe) + 21 Pro-tRNA(Pro) + 41 Ser-tRNA(Ser) + 24 Thr-tRNA(Thr) + 14 Asp-tRNA(Asp) + 11 s_0428 + 27 s_0748 => 2322 H+ + 1161 ADP + 2322 phosphate + 1161 GDP + 55 tRNA(Val), cytoplasmic + 54 tRNA(Ile), cytoplasmic + 50 tRNA(Leu), cytoplasmic + 12 tRNA(Trp), cytoplasmic + 9 tRNA(Met), cytoplasmic + 7 tRNA(Cys), cytoplasmic + 7 tRNA(His), cytoplasmic + 26 tRNA(Tyr), cytoplasmic + 46 tRNA(Ala), cytoplasmic + 37 tRNA(Asn), cytoplasmic + 12 tRNA(Gln), cytoplasmic + 56 tRNA(Gly), cytoplasmic + 31 tRNA(Lys), cytoplasmic + 40 tRNA(Phe), cytoplasmic + 21 tRNA(Pro), cytoplasmic + 41 tRNA(Ser), cytoplasmic + 24 tRNA(Thr), cytoplasmic + 14 tRNA(Asp), cytoplasmic + KLMA 30073 peptide + 11 s_1583 + 27 s_1591 in the cytoplasm. r_KLMA_30073_peptide_translation, no gene assigned.
- 967 ATP + 1934 H2O + 967 GTP + 33 Val-tRNA(Val) + 31 Ile-tRNA(Ile) + 53 Leu-tRNA(Leu) + 7 Trp-tRNA(Trp) + 13 Met-tRNA(Met) + 4 Cys-tRNA(Cys) + 13 His-tRNA(His) + 10 Tyr-tRNA(Tyr) + 48 Ala-tRNA(Ala) + 16 Asn-tRNA(Asn) + 18 Gln-tRNA(Gln) + 21 Gly-tRNA(Gly) + 24 Lys-tRNA(Lys) + 22 Phe-tRNA(Phe) + 16 Pro-tRNA(Pro) + 33 Ser-tRNA(Ser) + 30 Thr-tRNA(Thr) + 27 Asp-tRNA(Asp) + 28 s_0428 + 36 s_0748 => 1934 H+ + 967 ADP + 1934 phosphate + 967 GDP + 33 tRNA(Val), cytoplasmic + 31 tRNA(Ile), cytoplasmic + 53 tRNA(Leu), cytoplasmic + 7 tRNA(Trp), cytoplasmic + 13 tRNA(Met), cytoplasmic + 4 tRNA(Cys), cytoplasmic + 13 tRNA(His), cytoplasmic + 10 tRNA(Tyr), cytoplasmic + 48 tRNA(Ala), cytoplasmic + 16 tRNA(Asn), cytoplasmic + 18 tRNA(Gln), cytoplasmic + 21 tRNA(Gly), cytoplasmic + 24 tRNA(Lys), cytoplasmic + 22 tRNA(Phe), cytoplasmic + 16 tRNA(Pro), cytoplasmic + 33 tRNA(Ser), cytoplasmic + 30 tRNA(Thr), cytoplasmic + 27 tRNA(Asp), cytoplasmic + KLMA 30075 peptide + 28 s_1583 + 36 s_1591 in the cytoplasm. r_KLMA_30075_peptide_translation, no gene assigned.